# Inositol phosphate metabolism - Methanobacterium sp. MZ-A1
KEGG pathway metn00562
Organism: Methanobacterium sp. MZ-A1 (Prokaryotes > Archaea > Methanobacteriota > Methanobacterium)
Genes are placed on KEGG's reference pathway by orthology. The organism may not use every step.
Class: Metabolism > Carbohydrate metabolism

Reactions
1D-myo-Inositol 3-phosphate => myo-Inositol. 1D-myo-Inositol 3-phosphate + H2O <=> myo-Inositol + Orthophosphate (R01187, EC 3.1.3.25). Catalysed by myo-inositol-1(or 4)-monophosphatase: BK008_07600.
Inositol 1-phosphate => myo-Inositol. Inositol 1-phosphate + H2O <=> myo-Inositol + Orthophosphate (R01185, EC 3.1.3.25). Catalysed by myo-inositol-1(or 4)-monophosphatase: BK008_07600.
Glycerone phosphate => D-Glyceraldehyde 3-phosphate. D-Glyceraldehyde 3-phosphate <=> Glycerone phosphate (R01015, EC 5.3.1.1). Catalysed by triosephosphate isomerase (TIM): BK008_06560.
myo-Inositol 4-phosphate => myo-Inositol. myo-Inositol 4-phosphate + H2O <=> myo-Inositol + Orthophosphate (R01186, EC 3.1.3.25). Catalysed by myo-inositol-1(or 4)-monophosphatase: BK008_07600.
D-Glucose 6-phosphate <=> 1D-myo-Inositol 3-phosphate (R07324, EC 5.5.1.4). Catalysed by myo-inositol-1-phosphate synthase: BK008_02820.
